One subsystem of SRR9274745.asm1 (Gibbons-Lab/2021_microbiome_course_data), a genome-scale metabolic model of an organism or community that the file does not name: 4 reactions and 2 genes.
The model file names no subsystems; reactions are grouped by the subsystem or pathway that their identifiers have in BiGG, VMH, KEGG or MetaCyc, so a group may be only a fragment of its pathway.

1. 4 amino 5 hydroxymethyl 2 methylpyrimidine synthetase
   5-amino-1-(5-phospho-D-ribosyl)imidazole + 2 H+ → 4-Amino-5-hydroxymethyl-2-methylpyrimidine + Glycolaldehyde + Phosphate  (cytosol)
   Genes: k141_7_16

2. Thiamin phosphatase, EC 3.1.3.2
   H2O + Thiamin monophosphate → Phosphate + Thiamin  (cytosol)

3. Thiaminase, EC 3.5.99.2
   H2O + Thiamin → 4-Amino-5-hydroxymethyl-2-methylpyrimidine + 4-Methyl-5-(2-hydroxyethyl)-thiazole + H+  (cytosol)

4. Thiazole synthesis from xylulose
   L-Cysteine + 1-deoxy-D-xylulose + Oxidized ferredoxin + L-Tyrosine → 4-Hydroxy-benzyl alcohol + 4-Methyl-5-(2-hydroxyethyl)-thiazole + CO2 + Reduced ferredoxin + H2O + 2 H+ + Ammonium + Pyruvate  (cytosol)
   Genes: k141_66_62

Subsystem: Thiamine metabolism